KBase model GCF_000317675.1: Lipopolysaccharide biosynthesis
Organism: Cyanobacterium aponinum PCC 10605
18 reactions and 6 genes.
The model file names no subsystems; reactions are grouped by the subsystem or pathway that their identifiers have in BiGG, VMH, KEGG or MetaCyc, so a group may be only a fragment of its pathway.

1. (R)-3-Hydroxytetradecanoly-[acyl-carrier-protein]:UDP-N-acetyl-glucosamine 3-O-(3-hydroxytetradecanoyl)transferase (rxn06729_c0), EC 2.3.1.129
   UDP-N-acetylglucosamine + H+ + HMA => UDP-3-O-(beta-hydroxymyristoyl)-N-acetylglucosamine + ACP  (cytosol)
   Genes: CYAN10605_RS03650

2. UDP-3-O-[(3R)-3-hydroxymyristoyl]-N-acetylglucosamine amidohydrolase (rxn03146_c0), EC 3.5.1.108
   H2O + UDP-3-O-(beta-hydroxymyristoyl)-N-acetylglucosamine <=> Acetate + UDP-3-O-(beta-hydroxymyristoyl)-D-glucosamine  (cytosol)
   Genes: CYAN10605_RS03955

3. (3R)-3-hydroxymyristoyl-[acyl-carrier protein]:UDP-3-O-[(3R)-3-hydroxymyristoyl]-alpha-D-glucosamine N-acetyltransferase (rxn06723_c0), EC 2.3.1.191
   UDP-3-O-(beta-hydroxymyristoyl)-D-glucosamine + HMA => UDP-2,3-bis(3-hydroxytetradecanoyl)glucosamine + ACP  (cytosol)
   Genes: CYAN10605_RS16960

4. UDP-2,3-bis(3-hydroxytetradecanoyl)glucosamine:2,3-bis-(3-hydroxytetradecanoyl)-alpha-D-glucosaminyl-1-phosphate 2,3-bis(3-hydroxytetradecanoyl)-glucosaminyltransferase (rxn03159_c0), EC 2.4.1.182
   UDP-2,3-bis(3-hydroxytetradecanoyl)glucosamine + Lipid X <=> UDP + Lipid A disaccharide  (cytosol)
   Genes: CYAN10605_RS00755 and CYAN10605_RS13845

5. ATP:2,3,2',3'-tetrakis(3-hydroxytetradecanoyl)-D-glucosaminyl-beta-D-1,6-glucosaminyl-alpha-phosphate 4-O'-phosphotransferase (rxn03181_c0), EC 2.7.1.130
   ATP + Lipid A disaccharide => ADP + H+ + Lipid IV(A)  (cytosol)

6. CMP-3-deoxy-D-manno-oct-2-ulosonate:lipid IVA 3-deoxy-D-manno-oct-2-ulosonate transferase (rxn03182_c0), EC 2.4.99.12
   CMP-KDO + Lipid IV(A) => CMP + H+ + KDO-lipid IV(A)  (cytosol)

7. CMP-3-deoxy-D-manno-oct-2-ulosonate:(KDO)-lipid IVA 3-deoxy-D-manno-oct-2-ulosonate transferase (rxn03439_c0), EC 2.4.99.13
   CMP-KDO + KDO-lipid IV(A) => CMP + H+ + kdo2-lipid iva  (cytosol)

8. Endotoxin Synthesis (lauroyl transferase) (rxn06865_c0), EC 2.3.1.-, 2.3.1.241
   kdo2-lipid iva + Dodecanoyl-ACP => Lauroyl-KDO2-lipid IV(A) + ACP  (cytosol)

9. Endotoxin Synthesis (myristoyl transferase) (rxn06848_c0), EC 2.3.1.-
   Lauroyl-KDO2-lipid IV(A) + Myristoyl-ACP => kdo2-lipid a + ACP  (cytosol)

10. UDP-2,3-bis[(3R)-3-hydroxymyristoyl]-alpha-D-glucosamine 2,3-bis[(3R)-3-hydroxymyristoyl]-beta-D-glucosaminyl 1-phosphate phosphohydrolase (rxn03130_c0), EC 3.6.1.54
   H2O + UDP-2,3-bis(3-hydroxytetradecanoyl)glucosamine => 2 H+ + UMP + Lipid X  (cytosol)

11. D-glycero-beta-D-manno-heptose-7-phosphate aldose-ketose-isomerase (rxn03917_c0), EC 5.3.1.28
   Sedoheptulose7-phosphate => D-Glycero-D-manno-heptose7-phosphate  (cytosol)

12. ATP:D-glycero-beta-D-manno-heptose 7-phosphate 1-phosphotransferase (rxn03918_c0), EC 2.7.1.167
   ATP + D-Glycero-D-manno-heptose7-phosphate => ADP + H+ + D-Glycero-D-manno-heptose1-7-bisphosphate  (cytosol)

13. D-glycero-beta-D-manno-heptose 1,7-bisphosphate 7-phosphohydrolase (rxn03919_c0), EC 3.1.3.82
   H2O + D-Glycero-D-manno-heptose1-7-bisphosphate => Phosphate + D-Glycero-D-manno-heptose1-phosphate  (cytosol)
   Genes: CYAN10605_RS05050

14. ATP:D-glycero-beta-D-manno-heptose 1-phosphate adenylyltransferase (rxn03916_c0), EC 2.7.7.70
   ATP + D-Glycero-D-manno-heptose1-phosphate => PPi + ADP-D-glycero-D-manno-heptose  (cytosol)

15. ADP-D-glycero-D-manno-heptose 6-epimerase (rxn03511_c0), EC 5.1.3.20
   ADP-D-glycero-D-manno-heptose => ADP-L-glycero-D-manno-heptose  (cytosol)

16. phosphoenolpyruvate:D-arabinose-5-phosphate C-(1-carboxyvinyl)transferase (phosphate-hydrolysing, 2-carboxy-2-oxoethyl-forming) (rxn02331_c0), EC 2.5.1.55, 4.1.2.16
   H2O + Phosphoenolpyruvate + D-Arabinose5-phosphate => Phosphate + 3-Deoxy-D-manno-octulosonate8-phosphate  (cytosol)

17. 3-Deoxy-D-manno-octulosonate-8-phosphate 8-phosphohydrolase (rxn02404_c0), EC 3.1.3.45
   H2O + 3-Deoxy-D-manno-octulosonate8-phosphate => Phosphate + KDO  (cytosol)

18. CTP:3-deoxy-D-manno-octulosonate cytidylyltransferase (rxn02405_c0), EC 2.7.7.38
   CTP + KDO => PPi + H+ + CMP-KDO  (cytosol)

Genes: CYAN10605_RS05050, CYAN10605_RS00755, CYAN10605_RS13845, CYAN10605_RS16960, CYAN10605_RS03955, CYAN10605_RS03650